Thiamine metabolism in an organism or community that the file does not name
Subsystem of iCTH669 (jonathanrsr/ChE-411-Project), a genome-scale metabolic model of an organism or community that the file does not name. It holds 4 reactions and 4 genes.
The model file names no subsystems; reactions are grouped by the subsystem or pathway that their identifiers have in BiGG, VMH, KEGG or MetaCyc, so a group may be only a fragment of its pathway.

- AIR_c + S Adenosyl L methionine c <-> 4-Amino-2-methyl-5-(phosphooxymethyl)pyrimidine + 5 Deoxyadenosine c + L Methionine c + Formate_c + carbon monoxide + H plus c in the cytosol. 5-amino-1-(5-phospho-D-ribosyl)imidazole formate-lyase (decarboxylating, 4-amino-2-methyl-5-phosphomethylpyrimidine-forming) (EC 4.1.99.17), encoded by GenBank_thiamine_biosynthesis_protein_ThiC_Clo1313_1627.
- Thiamine phosphate c + H2O_c <-> Thiamin_c + Phosphate_c in the cytosol. thiamin monophosphate phosphohydrolase (EC 3.1.3.100), encoded by GenBank_ribosome_small_subunit__dependent_GTPase_A_Clo1313_1662 or GenBank_ribosome_small_subunit__dependent_GTPase_A_Clo1313_2278.
- ATP_c + Thiamin_c -> AMP_c + TPP_c in the cytosol. Thiamine diphosphokinase (EC 2.7.6.2), encoded by GenBank_thiamine_pyrophosphokinase_Clo1313_1660.
- ATP_c + TPP_c -> ADP_c + Thiamin triphosphate c in the cytosol. Thiamine diphosphate kinase (EC 2.7.4.15, 2.7.6.2), encoded by GenBank_thiamine_pyrophosphokinase_Clo1313_1660.

Genes: GenBank_thiamine_pyrophosphokinase_Clo1313_1660, GenBank_thiamine_biosynthesis_protein_ThiC_Clo1313_1627, GenBank_ribosome_small_subunit__dependent_GTPase_A_Clo1313_1662, GenBank_ribosome_small_subunit__dependent_GTPase_A_Clo1313_2278